One subsystem of iMM904 (hongzhonglu/Unified_Yeast_GEMs_Database), a genome-scale metabolic model of Saccharomyces cerevisiae S288C: 8 reactions and 7 genes.

reaction | equation | compartment | EC | gene rule | PMID
phospholipase B phosphatidylinositol yeast specific extracellular | H2O + 0.005 phosphatidyl 1D myo inositol yeast specific → 0.02 Decanoate n C100 + 0.06 Dodecanoate n C120 + 0.5 sn Glycero 3 phospho 1 inositol + H + 0.27 Hexadecanoate n C160 + 0.17 Hexadecenoate n C161 + 0.05 octadecanoate n C180 + 0.24 octadecenoate n C181 + 0.09 octadecadienoate n C182 + 0.1 tetradecanoate n C140 | extra_organism | - | PLB1 or PLB2 or PLB3 | -
phospholipase B phosphatidylcholine yeast specific | H2O + 0.005 Phosphatidylcholine yeast specific → 0.02 Decanoate n C100 + 0.06 Dodecanoate n C120 + 0.5 sn Glycero 3 phosphocholine + H + 0.27 Hexadecanoate n C160 + 0.17 Hexadecenoate n C161 + 0.05 octadecanoate n C180 + 0.24 octadecenoate n C181 + 0.09 octadecadienoate n C182 + 0.1 tetradecanoate n C140 | cytosol | - | NTE1 | -
phospholipase B phosphatidylcholine yeast specific extracellular | H2O + 0.005 Phosphatidylcholine yeast specific → 0.02 Decanoate n C100 + 0.06 Dodecanoate n C120 + 0.5 sn Glycero 3 phosphocholine + H + 0.27 Hexadecanoate n C160 + 0.17 Hexadecenoate n C161 + 0.05 octadecanoate n C180 + 0.24 octadecenoate n C181 + 0.09 octadecadienoate n C182 + 0.1 tetradecanoate n C140 | extra_organism | - | PLB2 or PLB1 | -
phospholipase D yeast specific | H2O + 0.01 Phosphatidylcholine yeast specific → Choline + H + 0.01 Phosphatidate yeast specific | cytosol | - | SPO14 | -
5 diphosphoinositol 1 2 3 4 6 pentakisphosphate diphosphohydrolase | H2O + 5 Diphosphoinositol pentakisphosphate → H + myo Inositol hexakisphosphate + Phosphate | cytosol | 3.6.1.52 | DDP1 | -
5 diphosphoinositol 1 2 3 4 6 pentakisphosphate synthase | ATP + myo Inositol hexakisphosphate → ADP + 5 Diphosphoinositol pentakisphosphate | cytosol | 2.7.4.21 | KCS1 | -
diphosphoinositol 1 3 4 6 tetrakisphosphate diphosphohydrolase | H2O + Diphosphoinositol tetrakisphosphate → H + 1D myo Inositol 1 3 4 5 6 pentakisphosphate + Phosphate | cytosol | - | DDP1 | -
diphosphoinositol 1 3 4 6 tetrakisphosphate synthase | ATP + 1D myo Inositol 1 3 4 5 6 pentakisphosphate → ADP + Diphosphoinositol tetrakisphosphate | cytosol | - | KCS1 | -

Genes: PLB1, PLB2, PLB3, NTE1, SPO14, DDP1, KCS1

Subsystem: Phospholipid Metabolism